One subsystem of Generated by homology with MetaCyc database (JunGeng/Microbiota-D3), a genome-scale metabolic model of an organism or community that the file does not name: 4 reactions and 4 genes.

reaction | equation | compartment | EC | gene rule | PMID
2,3-diketo-L-gulonate reductase | 2,3-dioxo-L-gulonate + NADH + H+ => 3-keto-L-gulonate + NAD+ | system | 1.1.1.130 | WP_024854586.1 | 13926592
3-keto-L-gulonate kinase | 3-keto-L-gulonate + ATP => ADP + 3-keto-L-gulonate 6-phosphate + H+ | system | - | WP_024853102.1 | -
L-ribulose-5-phosphate 3-epimerase | L-xylulose 5-phosphate => L-ribulose 5-phosphate | system | 5.1.3.22 | WP_024854215.1 | -
L-ribulose-5-phosphate 4-epimerase | L-ribulose 5-phosphate <=> D-xylulose 5-phosphate | system | 5.1.3.4 | WP_024854217.1 | -

Genes: WP_024853102.1, WP_024854586.1, WP_024854217.1, WP_024854215.1

Subsystem: L-ascorbate degradation II (bacterial, aerobic)